P2_A1 (Mvgnu/glyclact): Butanoate metabolism
Organism: an organism or community that the file does not name
12 reactions and 14 genes.
The model file names no subsystems; reactions are grouped by the subsystem or pathway that their identifiers have in BiGG, VMH, KEGG or MetaCyc, so a group may be only a fragment of its pathway.

1. AAAN
   Acetaldehyde + Acetyl-CoA + H+ + NADH <-> S-acetoin + CoA + NAD+  (cytosol)

2. Alcohol dehydrogenase (butanol) NADP depnedent, EC 1.1.1.-, 1.1.1.1, 1.1.1.188, 1.1.1.2, 1.1.1.21
   Butanol + NADP+ -> Butanal + H+ + NADPH  (cytosol)

3. Butanol synthase, EC 1.1.1.-
   Butanal + H+ + NADH <-> 1-Butanol + NAD+  (cytosol)
   Genes: JBDKMCIM_01066 or JBDKMCIM_01165 or JBDKMCIM_01699 or JBDKMCIM_02471 or JBDKMCIM_02527

4. Butanol synthase (NADPH), EC 1.1.1.-, 1.1.1.1, 1.1.1.188, 1.1.1.2, 1.1.1.21
   Butanal + H+ + NADPH -> 1-Butanol + NADP+  (cytosol)

5. 3-HYDROXYBUTYRATE-DEHYDROGENASE-RXN, EC 1.1.1.30
   (R)-3-Hydroxybutanoate + NAD+ <-> Acetoacetate + H+ + NADH  (cytosol)
   Genes: JBDKMCIM_01710 or JBDKMCIM_03381

6. R R  butanediol dehydrogenase, EC 1.1.1.4
   R R 2 3 Butanediol + NAD+ <-> R Acetoin + H+ + NADH  (cytosol)
   Genes: JBDKMCIM_01646

7. Acetoin dehydrogenase, EC 1.1.1.303
   R Acetoin + NAD+ -> Diacetyl + H+ + NADH  (cytosol)
   Genes: JBDKMCIM_01418 or JBDKMCIM_01855 or JBDKMCIM_02564

8. ACTD_1
   Diacetyl + NADH + H+ -> R Acetoin + NAD+  (cytosol)
   Genes: JBDKMCIM_00311

9. Acetoin dehydrogenase
   R Acetoin + NADP+ -> Diacetyl + H+ + NADPH  (cytosol)
   Genes: JBDKMCIM_01418 or JBDKMCIM_02564

10. SAOR
   Diacetyl + NADH + H+ -> S-acetoin + NAD+  (cytosol)
   Genes: JBDKMCIM_00311

11. HCO3 equilibration reaction, EC 4.2.1.1
   CO2 + H2O <-> H+ + Bicarbonate  (cytosol)
   Genes: JBDKMCIM_02638 or JBDKMCIM_03828 (can also be spontaneous)

12. VACOAI_2
   4 H+ + Vinylacetyl-CoA <-> Crotonyl-CoA  (cytosol)